Benzoate degradation in Akkermansia muciniphila 2 (metagenomic species pangenome msp_0070)
Subsystem of Gut microbiome atlas model msp_0070, a genome-scale metabolic model of Akkermansia muciniphila 2 (metagenomic species pangenome msp_0070). It holds 5 reactions.
The model file names no subsystems; reactions are grouped by the subsystem or pathway that their identifiers have in BiGG, VMH, KEGG or MetaCyc, so a group may be only a fragment of its pathway.

1. 4-hydroxybenzoate,NADPH:oxygen oxidoreductase (1-hydroxylating,, EC 1.14.13.64
   NADPH + O2 + 2 H+ + 4-Hydroxybenzoate -> H2O + NADP + CO2 + Quinol  (cytosol)

2. 2-hydroxymuconic semi-aldehyde, EC 3.7.1.9
   H2O + 2-Hydroxymuconic semialdehyde -> Formate + H+ + Oxopent-4-enoate  (cytosol)

3. Glutaconyl-1-CoA carboxy-lyase, EC 4.1.1.70
   H+ + Glutaconyl-1-CoA -> CO2 + Crotonyl-CoA  (cytosol)

4. 4-Carboxymuconolactone carboxy-lyase, EC 4.1.1.44
   H+ + 4-Carboxymuconolactone <-> CO2 + 3-oxoadipate-enol-lactone  (cytosol)

5. 4-Carboxymethylbut-3-en-4-olide enol-lactonohydrolase, EC 3.1.1.24
   H2O + 3-oxoadipate-enol-lactone -> H+ + 3-Oxoadipate  (cytosol)